A KEGG organism pathway
Organism: Streptococcus dysgalactiae subsp. equisimilis 167 (Prokaryotes > Bacteria > Bacilli > Streptococcus)
Genes are placed on KEGG's reference pathway by orthology. The organism may not use every step.

[Reaction sequence 1]
Step 1: Pantothenate => D-4'-Phosphopantothenate. ATP + Pantothenate <=> ADP + D-4'-Phosphopantothenate (R03018, EC 2.7.1.33). Catalysed by type I pantothenate kinase: coaA (SDSE167_1158).
Step 2: D-4'-Phosphopantothenate => (R)-4'-Phosphopantothenoyl-L-cysteine. CTP + D-4'-Phosphopantothenate + L-Cysteine <=> CMP + Diphosphate + (R)-4'-Phosphopantothenoyl-L-cysteine (R04231, EC 6.3.2.5). Catalysed by phosphopantothenate---cysteine ligase (CTP): SDSE167_1144, SDSE167_1145.
Step 3: (R)-4'-Phosphopantothenoyl-L-cysteine => Pantetheine 4'-phosphate. (R)-4'-Phosphopantothenoyl-L-cysteine <=> Pantetheine 4'-phosphate + CO2 (R03269, EC 4.1.1.36). Catalysed by phosphopantothenoylcysteine decarboxylase: coaC (SDSE167_1146).
Step 4: Pantetheine 4'-phosphate <=> Dephospho-CoA. ATP + Pantetheine 4'-phosphate <=> Diphosphate + Dephospho-CoA (R03035, EC 2.7.7.3). Catalysed by pantetheine-phosphate adenylyltransferase: coaD (SDSE167_1646).
Step 5: Dephospho-CoA => CoA. ATP + Dephospho-CoA <=> ADP + CoA (R00130, EC 2.7.1.24). Catalysed by dephospho-CoA kinase: coaE (SDSE167_0584).

[Further reactions]
  2-Dehydropantoate <=> (R)-Pantoate. (R)-Pantoate + NADP+ <=> 2-Dehydropantoate + NADPH + H+ (R02472, EC 1.1.1.169). Catalysed by 2-dehydropantoate 2-reductase: apbA (SDSE167_0876).
  L-Valine <=> 3-Methyl-2-oxobutanoic acid. L-Valine + 2-Oxoglutarate <=> 3-Methyl-2-oxobutanoic acid + L-Glutamate (R01214, EC 2.6.1.42). Catalysed by branched-chain amino acid aminotransferase: bcaT (SDSE167_1223).
  CoA + Apo-[acyl-carrier protein] => Acyl-carrier protein + Adenosine 3',5'-bisphosphate. CoA + Apo-[acyl-carrier protein] <=> Adenosine 3',5'-bisphosphate + Acyl-carrier protein (R01625, EC 2.7.8.7). Catalysed by holo-[acyl-carrier protein] synthase: acpS (SDSE167_1925).
  Pantetheine => Pantetheine 4'-phosphate. ATP + Pantetheine <=> ADP + Pantetheine 4'-phosphate (R02971, EC 2.7.1.33). Catalysed by type I pantothenate kinase: coaA.
  N-((R)-Pantothenoyl)-L-cysteine => (R)-4'-Phosphopantothenoyl-L-cysteine. ATP + N-((R)-Pantothenoyl)-L-cysteine <=> ADP + (R)-4'-Phosphopantothenoyl-L-cysteine (R04391, EC 2.7.1.33). Catalysed by type I pantothenate kinase: coaA.

Name of this pathway: Pantothenate and CoA biosynthesis - Streptococcus dysgalactiae subsp. equisimilis 167
KEGG pathway sdq00770
Class: Metabolism > Metabolism of cofactors and vitamins

[Modules complete in this genome]
  Coenzyme A biosynthesis, pantothenate => CoA (M00120)
